A KEGG organism pathway
Organism: Staphylococcus aureus subsp. aureus N315 (MRSA/VSSA) (Prokaryotes > Bacteria > Bacilli > Staphylococcus)
Genes are placed on KEGG's reference pathway by orthology. The organism may not use every step.

## Reactions
- Chloroacetaldehyde => Chloroacetic acid. Chloroacetaldehyde + NAD+ + H2O <=> Chloroacetic acid + NADH + H+ (R05286, EC 1.2.1.3). Catalysed by aldehyde dehydrogenase (NAD+): aldA (SA0162), ORFID:SA1924 (SA1924).
- trans-3-Chloro-2-propene-1-ol => trans-3-Chloroallyl aldehyde. trans-3-Chloro-2-propene-1-ol + NAD+ <=> trans-3-Chloroallyl aldehyde + NADH + H+ (R05233, EC 1.1.1.1). Catalysed by acetaldehyde dehydrogenase / alcohol dehydrogenase: adhE (SA0143); alcohol dehydrogenase, propanol-preferring: adh1 (SA0562).
- trans-3-Chloroallyl aldehyde => trans-3-Chloroacrylic acid. trans-3-Chloroallyl aldehyde + H2O <=> trans-3-Chloroacrylic acid + 2 H+ (R05237, EC 1.2.1.3). Catalysed by aldehyde dehydrogenase (NAD+): aldA, ORFID:SA1924.
- cis-3-Chloro-2-propene-1-ol => cis-3-Chloroallyl aldehyde. cis-3-Chloro-2-propene-1-ol + NAD+ <=> cis-3-Chloroallyl aldehyde + NADH + H+ (R05234, EC 1.1.1.1). Catalysed by acetaldehyde dehydrogenase / alcohol dehydrogenase: adhE; alcohol dehydrogenase, propanol-preferring: adh1.
- cis-3-Chloroallyl aldehyde => cis-3-Chloroacrylic acid. cis-3-Chloroallyl aldehyde + H2O <=> cis-3-Chloroacrylic acid + 2 H+ (R05238, EC 1.2.1.3). Catalysed by aldehyde dehydrogenase (NAD+): aldA, ORFID:SA1924.

The pathway described above: Chloroalkane and chloroalkene degradation - Staphylococcus aureus subsp. aureus N315 (MRSA/VSSA)
KEGG pathway sau00625
Class: Metabolism > Xenobiotics biodegradation and metabolism
